One subsystem of model_glucose_p_val_ethanol (bioasp/seed2lp), a genome-scale metabolic model of Escherichia coli str. K-12 substr. MG1655: 19 reactions and 20 genes.
The model file names no subsystems; reactions are grouped by the subsystem or pathway that their identifiers have in BiGG, VMH, KEGG or MetaCyc, so a group may be only a fragment of its pathway.

1. Aspartate kinase, EC 2.7.2.4
   L-Aspartate + ATP <-> 4-Phospho-L-aspartate + ADP  (cytosol)
   Genes: thrA [b0002] or metL [b3940] or lysC [b4024]

2. Aspartate-semialdehyde dehydrogenase, EC 1.2.1.11
   L-Aspartate 4-semialdehyde + NADP+ + Phosphate <-> 4-Phospho-L-aspartate + H+ + NADPH  (cytosol)
   Genes: asd [b3433]

3. L-allo-threonine dehydrogenase, EC 1.1.1.381
   L-Allo-threonine + NADP+ <-> L-2-Amino-3-oxobutanoate + H+ + NADPH  (cytosol)
   Genes: ydfG [b1539]

4. L-2-amino-3-oxobutanoate decarboxylation (spontaneous), EC 1.1.1.381
   L-2-Amino-3-oxobutanoate + H+ -> Aminoacetone + CO2  (cytosol)
   Genes: none (spontaneous)

5. Aminopropanol dehydrogenase reversible, EC 2.3.1.37, 1.1.1.75
   Aminoacetone + H+ + NADH <-> 1-Aminopropan-2-ol + NAD+  (cytosol)
   Genes: gldA [b3945]

6. Homoserine dehydrogenase (NADPH), EC 1.1.1.3
   L-Homoserine + NADP+ <-> L-Aspartate 4-semialdehyde + H+ + NADPH  (cytosol)
   Genes: metL [b3940] or thrA [b0002]

7. Dihydrodipicolinate synthase
   L-Aspartate 4-semialdehyde + Pyruvate -> 2,3-Dihydrodipicolinate + 2 H2O + H+  (cytosol)
   Genes: dapA [b2478]

8. Dihydrodipicolinate reductase (NADPH), EC 1.3.1.26
   2,3-Dihydrodipicolinate + H+ + NADPH -> NADP+ + 2,3,4,5-Tetrahydrodipicolinate  (cytosol)
   Genes: dapB [b0031]

9. Tetrahydrodipicolinate succinylase, EC 2.3.1.117
   H2O + Succinyl-CoA + 2,3,4,5-Tetrahydrodipicolinate -> CoA + N-Succinyl-2-L-amino-6-oxoheptanedioate  (cytosol)
   Genes: dapD [b0166]

10. Succinyldiaminopimelate transaminase, EC 2.6.1.17
   2-Oxoglutarate + N-Succinyl-LL-2,6-diaminoheptanedioate <-> L-Glutamate + N-Succinyl-2-L-amino-6-oxoheptanedioate  (cytosol)
   Genes: argD [b3359]

11. Homoserine kinase, EC 2.7.1.39
   ATP + L-Homoserine -> ADP + H+ + O-Phospho-L-homoserine  (cytosol)
   Genes: thrB [b0003]

12. Threonine synthase, EC 4.2.3.1
   H2O + O-Phospho-L-homoserine -> Phosphate + L-Threonine  (cytosol)
   Genes: thrC [b0004]

13. Threonine aldolase, EC 4.1.2.5, 4.1.2.48
   L-Threonine -> Acetaldehyde + Glycine  (cytosol)
   Genes: glyA [b2551] or ltaE [b0870]

14. Succinyl-diaminopimelate desuccinylase, EC 3.5.1.18
   H2O + N-Succinyl-LL-2,6-diaminoheptanedioate -> LL-2,6-Diaminoheptanedioate + Succinate  (cytosol)
   Genes: dapE [b2472]

15. Diaminopimelate epimerase, EC 5.1.1.7
   LL-2,6-Diaminoheptanedioate <-> Meso-2,6-Diaminoheptanedioate  (cytosol)
   Genes: dapF [b3809]

16. Diaminopimelate decarboxylase, EC 4.1.1.20
   Meso-2,6-Diaminoheptanedioate + H+ -> CO2 + L-Lysine  (cytosol)
   Genes: lysA [b2838]

17. Lysine decarboxylase, EC 4.1.1.18
   H+ + L-Lysine -> 1,5-Diaminopentane + CO2  (cytosol)
   Genes: ldcC [b0186] or cadA [b4131]

18. Phospho-L-threonine phosphatase (periplasmic), EC 3.1.3
   H2O + L-Threonine O-3-phosphate -> Phosphate + L-Threonine  (periplasm)
   Genes: aphA [b4055]

19. L-allo-Threonine Aldolase
   L-Allo-threonine -> Acetaldehyde + Glycine  (cytosol)
   Genes: glyA [b2551] or ltaE [b0870]

Genes: thrA, metL, lysC, ydfG, gldA, lysA, dapF, dapB, dapA, asd, thrB, ldcC, cadA, dapE, argD, aphA, glyA, ltaE, thrC, dapD

Subsystem: Threonine and Lysine Metabolism